# Viral life cycle - HIV-1 - Stutzerimonas stutzeri ATCC 17588 = LMG 11199
KEGG pathway psz03250
Organism: Stutzerimonas stutzeri ATCC 17588 = LMG 11199 (Prokaryotes > Bacteria > other Gammaproteobacteria > Stutzerimonas)
Derived from the reference map by orthology, which does not show that the pathway is active here.
Class: Genetic Information Processing > Information processing in viruses

[Genes]
ppiA (PSTAB_2669): peptidyl-prolyl cis-trans isomerase A [K03767; EC 5.2.1.8]
